AGORA 1.03 Varibaculum cambriense DSM 15806, a genome-scale metabolic model of Varibaculum cambriense DSM 15806: subsystems with one or two reactions

Purine catabolism
- 5-amino-1-(5-phospho-D-ribosyl)imidazole-4-carboxylate + H+ -> 5-amino-1-(5-phospho-D-ribosyl)imidazole + CO2 in the cytosol. 5aizc decarboxylase, encoded by (unknown gene and g.207318.CDS.1315) or g.207318.CDS.1315.
- Diphosphate + Xanthosine 5-phosphate <-> 5-Phospho-alpha-D-ribose 1-diphosphate + Xanthine in the cytosol. Xanthine phosphoribosyltransferase, reversible, encoded by g.207318.CDS.746 or g.207318.CDS.853.

Butanoate metabolism
- (R)-3-hydroxybutyrate + NAD+ <-> acetoacetate + H+ + NADH in the cytosol. (R)-3-Hydroxybutanoate:NAD+ oxidoreductase (EC 1.1.1.30), encoded by g.207318.CDS.1633.
- H2O + NADP+ + Succinic semialdehyde <-> 2 H+ + NADPH + Succinate in the cytosol. succinate-semialdehyde dehydrogenase (NADP), reversible, encoded by g.207318.CDS.1546.

Nucleotide sugar metabolism
- dTTP + D-Glucose 1-phosphate + H+ -> dTDP-glucose(2-) + Diphosphate in the cytosol. Glucose-1-Phosphate Thymidylyltransferase (EC 2.7.7.24), encoded by unknown gene.
- dTDP-glucose(2-) -> dTDP-4-dehydro-6-deoxy-alpha-D-glucose(2-) + H2O in the cytosol. DTDPglucose 4, 6-Dehydratase (EC 4.2.1.46), encoded by unknown gene.

tRNA Charging
- L-Glutamyl-tRNA(Glu) + H+ + NADPH -> L-Glutamate 1-semialdehyde + NADP+ + tRNA (Glu) in the cytosol. glutamyl-tRNA reductase (EC 1.2.1.70), encoded by g.207318.CDS.113.
- ATP + L-glutamate(1-) + tRNA (Glu) -> AMP + L-Glutamyl-tRNA(Glu) + Diphosphate in the cytosol. Glutamyl-tRNA synthetase (EC 6.1.1, 6.1.1.17, 6.1.1.24), encoded by g.207318.CDS.1722.

Glyoxylate and dicarboxylate metabolism
- glyoxylate + H2O + NAD+ -> 2 H+ + NADH + oxalate(2-) in the cytosol. Glyoxylate Oxidase, encoded by g.207318.CDS.161.
- 2-phosphonatoglycolate(3-) + H2O -> glycolate + phosphate in the cytosol. Phosphoglycolate Phosphatase (EC 3.1.3.18), encoded by g.207318.CDS.184.

Tetrahydrobiopterin metabolism
- GTP + H2O -> 7,8-dihydroneopterin 3-triphosphate(4-) + Formate + H+ in the cytosol. GTP Cyclohydrolase I (EC 3.5.4.16), encoded by g.207318.CDS.151.

Miscellaneous
- CO2 + H2O <-> H+ + Bicarbonate in the cytosol. Carboxylic Acid Dissociation, encoded by g.207318.CDS.140.
- H2O + triphosphate(5-) -> H+ + phosphate + Diphosphate in the cytosol. Inorganic Triphosphatase (EC 3.6.1.25), no gene assigned.

Squalene and cholesterol synthesis
- Isopentenyl diphosphate <-> Dimethylallyl diphosphate in the cytosol. Isopentenyl-Diphosphate D-Isomerase (EC 5.3.3.2), encoded by g.207318.CDS.411.
- ATP + (R)-mevalonate -> (R)-5-phosphonatomevalonate(3-) + ADP + H+ in the cytosol. Mevalonate Kinase (ATP) Cytosol, encoded by g.207318.CDS.1277.

Nitrogen metabolism
- 2 H+ [cytosol] + Nitrate [cytosol] + Ubiquinol-8 [cytosol] -> H2O [cytosol] + 2 H+ [extracellular space] + Nitrite [cytosol] + Ubiquinone-8 [cytosol]. Nitrate reductase (Ubiquinol-8), encoded by g.207318.CDS.344 and g.207318.CDS.169 and g.207318.CDS.108 and g.207318.CDS.917.
- 2 H+ [cytosol] + Menaquinol 8 [cytosol] + Nitrate [cytosol] -> H2O [cytosol] + 2 H+ [extracellular space] + Menaquinone 8 [cytosol] + Nitrite [cytosol]. Nitrate reductase (Menaquinol-8), encoded by g.207318.CDS.917 and g.207318.CDS.108 and g.207318.CDS.169 and g.207318.CDS.344.

Oxidative phosphorylation
- H2O + Diphosphate -> H+ + 2 phosphate in the cytosol. Inorganic Diphosphatase (EC 3.6.1.1), encoded by g.207318.CDS.130.

Vitamin A metabolism
- NAD+ + All-trans-Retinol <-> H+ + NADH + All-trans-Retinal in the cytosol. Retinol Dehydrogenase (All-Trans) (EC 1.1.1.1, 1.1.1.105), encoded by g.207318.CDS.338 or g.207318.CDS.1411 or g.207318.CDS.1188.

ROS detoxification
- 2 H+ + 2 superoxide -> Hydrogen peroxide + O2 in the cytosol. Superoxide Dismutase (EC 1.15.1.1), encoded by g.207318.CDS.662.
- Hydrogen peroxide + Reduced thioredoxin -> 2 H2O + Oxidized thioredoxin in the cytosol. hydrogen peroxide reductase (thioredoxin) (EC 1.11.1.15, 1.11.1.16), encoded by g.207318.CDS.341 or g.207318.CDS.1054.

Others
- H2O + Peptide-L-methionine + Oxidized thioredoxin <-> Peptide-L-methionine (R)-S-oxide + Reduced thioredoxin in the cytosol. Peptide-methionine thioredoxin-disulfide S-oxidoreductase, encoded by g.207318.CDS.930.

Sulfur metabolism
- H+ + NADPH + Oxidized thioredoxin <-> NADP+ + Reduced thioredoxin in the cytosol. Thioredoxin reductase (EC 1.8.1.9), encoded by g.207318.CDS.186.
- 2 Reduced glutathione + thiosulfate(2-) <-> Oxidized glutathione + Hydrogen sulfide + Sulfite in the cytosol. Thiosulfate thiol sulfurtransferase, encoded by g.207318.CDS.1419.

CoA catabolism
- N-[(R)-pantothenoyl]-L-cysteinate + ATP <-> N-((R)-4-Phosphopantothenoyl)-L-cysteine + ADP + H+ in the cytosol. ATP:Pantothenate 4-Phosphotransferase (EC 2.7.1.33), encoded by g.207318.CDS.394 or g.207318.CDS.162.

Bile acid synthesis
- NAD+ + 5beta-cholestane-3alpha,7alpha,26-triol <-> H+ + NADH + 3alpha,7alpha-dihydroxy-5beta-cholestan-26-al in the cytosol. Alcohol Dehydrogenase Bile Acid Biosynthesis, encoded by g.207318.CDS.338 or g.207318.CDS.1411 or g.207318.CDS.1188.